# Folate biosynthesis - Aurantimicrobium sp. INA4
KEGG pathway aut00790
Organism: Aurantimicrobium sp. INA4 (Prokaryotes > Bacteria > Actinomycetota > Aurantimicrobium)
Projected from a reference pathway through KEGG orthologs, so not all of it need apply to this organism.
Only part of this genome's gene assignments is listed here.
Class: Metabolism > Metabolism of cofactors and vitamins

Reactions:
- GTP => Formamidopyrimidine nucleoside triphosphate. GTP + H2O <=> Formamidopyrimidine nucleoside triphosphate (R00428, EC 3.5.4.16). Catalysed by GTP cyclohydrolase IA: folE (AINA4_01220).
- Formamidopyrimidine nucleoside triphosphate => 2,5-Diaminopyrimidine nucleoside triphosphate. Formamidopyrimidine nucleoside triphosphate + H2O <=> 2,5-Diaminopyrimidine nucleoside triphosphate + Formate (R05046, EC 3.5.4.16). Catalysed by GTP cyclohydrolase IA: folE.
- 2,5-Diaminopyrimidine nucleoside triphosphate <=> 2,5-Diamino-6-(5'-triphosphoryl-3',4'-trihydroxy-2'-oxopentyl)-amino-4-oxopyrimidine (R05048, EC 3.5.4.16). Catalysed by GTP cyclohydrolase IA: folE.
- 2,5-Diamino-6-(5'-triphosphoryl-3',4'-trihydroxy-2'-oxopentyl)-amino-4-oxopyrimidine => 7,8-Dihydroneopterin 3'-triphosphate. 7,8-Dihydroneopterin 3'-triphosphate + H2O <=> 2,5-Diamino-6-(5'-triphosphoryl-3',4'-trihydroxy-2'-oxopentyl)-amino-4-oxopyrimidine (R04639, EC 3.5.4.16). Catalysed by GTP cyclohydrolase IA: folE.
- 7,8-Dihydroneopterin => 6-(Hydroxymethyl)-7,8-dihydropterin. 7,8-Dihydroneopterin <=> Glycolaldehyde + 6-(Hydroxymethyl)-7,8-dihydropterin (R03504, EC 4.1.2.25). Catalysed by 7,8-dihydroneopterin aldolase/epimerase/oxygenase: folB (AINA4_01240).
- 6-(Hydroxymethyl)-7,8-dihydropterin => Dihydropteroate. 6-(Hydroxymethyl)-7,8-dihydropterin + 4-Aminobenzoate <=> Dihydropteroate + H2O (R03066, EC 2.5.1.15). Catalysed by dihydropteroate synthase: folP (AINA4_01230).
- 6-Hydroxymethyl-7,8-dihydropterin diphosphate => Dihydropteroate. 6-Hydroxymethyl-7,8-dihydropterin diphosphate + 4-Aminobenzoate <=> Diphosphate + Dihydropteroate (R03067, EC 2.5.1.15). Catalysed by dihydropteroate synthase: folP.
- Dihydropteroate => Dihydrofolate. ATP + Dihydropteroate + L-Glutamate <=> ADP + Orthophosphate + Dihydrofolate (R02237, EC 6.3.2.12, 6.3.2.17). Catalysed by dihydrofolate synthase / folylpolyglutamate synthase: AINA4_06910.
- GTP => 2,5-Diamino-6-(5-phospho-D-ribosylamino)pyrimidin-4(3H)-one. GTP + 4 H2O <=> Formate + 2,5-Diamino-6-(5-phospho-D-ribosylamino)pyrimidin-4(3H)-one + 2 Orthophosphate (R00425, EC 3.5.4.25). Catalysed by 3,4-dihydroxy 2-butanone 4-phosphate synthase / GTP cyclohydrolase II: ribBA (AINA4_12640).
- 7,8-Dihydroneopterin => 7,8-Dihydroxanthopterin. 7,8-Dihydroneopterin + Oxygen <=> 7,8-Dihydroxanthopterin + Formate + Glycolaldehyde (R11037, EC 1.13.11.81). Catalysed by 7,8-dihydroneopterin aldolase/epimerase/oxygenase: folB.
- 7,8-Dihydroneopterin <=> 7,8-Dihydromonapterin (R11073, EC 5.1.99.8). Catalysed by 7,8-dihydroneopterin aldolase/epimerase/oxygenase: folB.
- Tetrahydrofolate <=> THF-L-glutamate. ATP + Tetrahydrofolate + L-Glutamate <=> ADP + Orthophosphate + THF-L-glutamate (R00942, EC 6.3.2.17). Catalysed by dihydrofolate synthase / folylpolyglutamate synthase: AINA4_06910.
- Chorismate => 4-Amino-4-deoxychorismate. Chorismate + L-Glutamine <=> 4-Amino-4-deoxychorismate + L-Glutamate (R01716, EC 2.6.1.85). Catalysed by para-aminobenzoate synthetase: AINA4_09670.
- THF-polyglutamate <=> THF-polyglutamate. ATP + THF-polyglutamate(n) + L-Glutamate <=> ADP + Orthophosphate + THF-polyglutamate(n+1) (R04241, EC 6.3.2.17). Catalysed by dihydrofolate synthase / folylpolyglutamate synthase: AINA4_06910.
